EMBL GEMs Ruminiclostridium thermocellum ATCC 27405: Transport
Organism: Ruminiclostridium thermocellum ATCC 27405
49 reactions and 48 genes.
The model file names no subsystems; reactions are grouped by the subsystem or pathway that their identifiers have in BiGG, VMH, KEGG or MetaCyc, so a group may be only a fragment of its pathway.

reaction | equation | compartment | EC | gene rule | PMID
2 Phosphoglycolate transport inout via proton symport | H+ [extracellular space] + 2-Phosphoglycolate [extracellular space] <-> 2-Phosphoglycolate [cytosol] + H+ [cytosol] | several | - | - | -
4 aminobenzoate extracellular to cytosol | 4-Aminobenzoate [extracellular space] <-> 4-Aminobenzoate [cytosol] | several | - | - | -
L-arabinose transport via proton symport | L-Arabinose [extracellular space] + H+ [extracellular space] <-> L-Arabinose [cytosol] + H+ [cytosol] | several | - | CTHE_RS12420 | -
Calcium efflux  via ABC system | ATP [cytosol] + Calcium [cytosol] + H2O [cytosol] -> ADP [cytosol] + H+ [cytosol] + Phosphate [cytosol] + Calcium [extracellular space] | several | 3.6.3, 3.6.3.8 | CTHE_RS09950 | -
Cadmium transport out via ABC system | ATP [cytosol] + Cadmium [cytosol] + H2O [cytosol] -> ADP [cytosol] + H+ [cytosol] + Phosphate [cytosol] + Cadmium [extracellular space] | several | 3.6.3.46 | CTHE_RS01275 | -
Choline sulfate transport in via ABC system | ATP [cytosol] + H2O [cytosol] + Choline sulfate [extracellular space] -> ADP [cytosol] + H+ [cytosol] + Phosphate [cytosol] + Choline sulfate [cytosol] | several | - | - | -
Citrate transport in via Ni complex | Citrate [extracellular space] + H+ [extracellular space] + Nickel [extracellular space] -> Citrate [cytosol] + H+ [cytosol] + Nickel [cytosol] | several | - | - | -
Cobalt transport via ABC system | ATP [cytosol] + H2O [cytosol] + Co2+ [extracellular space] -> ADP [cytosol] + Co2+ [cytosol] + H+ [cytosol] + Phosphate [cytosol] | several | - | CTHE_RS15315 and CTHE_RS15320 and CTHE_RS15305 | -
Chromate transport out via proton antiport | H+ [extracellular space] + Chromate [cytosol] -> H+ [cytosol] + Chromate [extracellular space] | several | - | - | -
Copper export via ATPase | ATP [cytosol] + Cu2+ [cytosol] + H2O [cytosol] -> ADP [cytosol] + H+ [cytosol] + Phosphate [cytosol] + Cu2+ [extracellular space] | several | 3.6.3.4 | CTHE_RS09565 | -
Dodecanoate transport via proton symport | Dodecanoate (n-C12:0) [periplasm] + H+ [periplasm] -> Dodecanoate (n-C12:0) [cytosol] + H+ [cytosol] | several | - | - | -
Dipeptide transport via ABC system  cgly | ATP [cytosol] + H2O [cytosol] + Cys-Gly [extracellular space] -> ADP [cytosol] + Cys-Gly [cytosol] + H+ [cytosol] + Phosphate [cytosol] | several | - | CTHE_RS15440 and CTHE_RS15460 and CTHE_RS15450 and WP_037306235.1 | -
Iron (II) transport via ABC system | ATP [cytosol] + H2O [cytosol] + Fe2+ [extracellular space] -> ADP [cytosol] + Fe2+ [cytosol] + H+ [cytosol] + Phosphate [cytosol] | several | - | era or obgE or feoB or (feoB and CTHE_RS03215) | -
Folate transport via proton simport | H+ [extracellular space] + Folate [extracellular space] <-> H+ [cytosol] + Folate [cytosol] | several | - | - | -
D-fructose transport via PEP:Pyr PTS | Phosphoenolpyruvate [cytosol] + D-Fructose [extracellular space] -> D-Fructose 1-phosphate [cytosol] + Pyruvate [cytosol] | several | - | - | -
D galactose transport in via proton symport | D-Galactose [extracellular space] + H+ [extracellular space] -> D-Galactose [cytosol] + H+ [cytosol] | several | - | CTHE_RS12420 | -
Galactitol transport via PEP:Pyr PTS | Phosphoenolpyruvate [cytosol] + Galactitol [extracellular space] -> Galactitol 1-phosphate [cytosol] + Pyruvate [cytosol] | several | - | - | -
D-galacturonate transport via proton symport, reversible | D-Galacturonate [extracellular space] + H+ [extracellular space] <-> D-Galacturonate [cytosol] + H+ [cytosol] | several | - | CTHE_RS12420 | -
D-gluconate transport via proton symport, reversible | D-Gluconate [extracellular space] + H+ [extracellular space] <-> D-Gluconate [cytosol] + H+ [cytosol] | several | - | CTHE_RS09350 | -
D-glucuronate transport via proton symport, reversible | D-Glucuronate [extracellular space] + H+ [extracellular space] <-> D-Glucuronate [cytosol] + H+ [cytosol] | several | - | CTHE_RS12420 | -
L-glutamate transport via ABC system | ATP [cytosol] + H2O [cytosol] + L-Glutamate [extracellular space] -> ADP [cytosol] + L-Glutamate [cytosol] + H+ [cytosol] + Phosphate [cytosol] | several | 3.6.3.21 | CTHE_RS11850 and CTHE_RS07545 | -
Glucan transport via ATP transporter | ATP [cytosol] + H2O [cytosol] + Beta-1,3/1,4-glucan (Barley, n=6, Glc beta1->3,4 Glc) [extracellular space] -> ADP [cytosol] + H+ [cytosol] + Phosphate [cytosol] + Beta-1,3/1,4-glucan (Barley, n=6, Glc beta1->3,4 Glc) [cytosol] | several | - | - | -
Glucan transport via ATP transporter | ATP [cytosol] + H2O [cytosol] + Beta-1,3/1,4-glucan (Barley, n=4, Glc beta1->3,4 Glc) [extracellular space] -> ADP [cytosol] + H+ [cytosol] + Phosphate [cytosol] + Beta-1,3/1,4-glucan (Barley, n=4, Glc beta1->3,4 Glc) [cytosol] | several | - | - | -
Hexadecanoate transport via proton symport | H+ [periplasm] + Hexadecanoate (n-C16:0) [periplasm] -> H+ [cytosol] + Hexadecanoate (n-C16:0) [cytosol] | several | - | CTHE_RS13550 | -
Indoleacetaldehyde transport  extracellular | Indole 3 acetaldehyde [cytosol] <-> Indole 3 acetaldehyde [extracellular space] | several | - | - | -
Laminoribiose transport via ABC-transporter | ATP [cytosol] + H2O [cytosol] + Laminaribiose [extracellular space] -> ADP [cytosol] + H+ [cytosol] + Phosphate [cytosol] + Laminaribiose [cytosol] | several | - | - | -
MALTHPabc | ATP [cytosol] + H2O [cytosol] + Maltoheptaose [extracellular space] -> ADP [cytosol] + H+ [cytosol] + Maltoheptaose [cytosol] + Phosphate [cytosol] | several | - | - | -
L-methionine transport via ABC system | ATP [cytosol] + H2O [cytosol] + L-Methionine [extracellular space] -> ADP [cytosol] + H+ [cytosol] + L-Methionine [cytosol] + Phosphate [cytosol] | several | - | CTHE_RS08060 and CTHE_RS08055 and CTHE_RS08050 | -
L methionine S oxide transport via ABC system | ATP [cytosol] + H2O [cytosol] + L Methionine S oxide [extracellular space] -> ADP [cytosol] + H+ [cytosol] + Phosphate [cytosol] + L Methionine S oxide [cytosol] | several | - | CTHE_RS08060 and CTHE_RS08055 and CTHE_RS08050 | -
Magnesium transport via ABC system | ATP [cytosol] + H2O [cytosol] + Magnesium [extracellular space] -> ADP [cytosol] + H+ [cytosol] + Magnesium [cytosol] + Phosphate [cytosol] | several | 3.6.3.2 | CTHE_RS11520 | -
Magnesium transport in/out via permease (no H+) | Magnesium [extracellular space] -> Magnesium [cytosol] | several | - | mgtE | -
Ammonia ireversible transport (periplasm) | H+ [periplasm] + Ammonium [periplasm] -> H+ [cytosol] + Ammonium [cytosol] | several | - | CTHE_RS07760 | -
O-antigen unit (O5) translocase | H+ [periplasm] + Undecaprenyl diphosphate galactose-rhamnose-mannose-abequose-acetyl [cytosol] -> H+ [cytosol] + Undecaprenyl diphosphate galactose-rhamnose-mannose-abequose-acetyl [periplasm] | several | - | - | -
O-antigen unit (O5) translocase | Undecaprenyl diphosphate galactose-rhamnose-mannose-abequose-acetyl [periplasm] -> Undecaprenyl diphosphate galactose-rhamnose-mannose-abequose-acetyl [extracellular space] | several | - | - | -
Octadecanoate transport via proton symport | H+ [periplasm] + Octadecanoate (n-C18:0) [periplasm] -> H+ [cytosol] + Octadecanoate (n-C18:0) [cytosol] | several | - | - | -
PACt2r | H+ [extracellular space] + Phenylacetic acid [extracellular space] <-> H+ [cytosol] + Phenylacetic acid [cytosol] | several | - | - | -
Phosphate transport via ABC system | ATP [cytosol] + H2O [cytosol] + Phosphate [extracellular space] -> ADP [cytosol] + H+ [cytosol] + 2 Phosphate [cytosol] | several | 3.6.3.27 | pstB or (pstB and pstA and pstC and CTHE_RS08305) | -
Phosphate transport in/out via three Na+ symporter | 3 Sodium [extracellular space] + Phosphate [extracellular space] -> 3 Sodium [cytosol] + Phosphate [cytosol] | several | - | CTHE_RS14645 | -
Inorganic diphosphatase (sodium translocation) | H2O [cytosol] + Sodium [cytosol] + Diphosphate [cytosol] -> H+ [cytosol] + 2 Phosphate [cytosol] + Sodium [extracellular space] | several | - | CTHE_RS07390 | -
Ferredoxin:NAD oxidoreductase ( 2 protons traslocation) | 3 H+ [cytosol] + NAD+ [cytosol] + Ferredoxin (reduced form 4:2) [cytosol] -> NADH [cytosol] + 2 H+ [extracellular space] + Ferredoxin (oxidized form 4:2) [cytosol] | several | - | CTHE_RS12690 and rsxA and CTHE_RS12675 and rsxE and rsxC and CTHE_RS12670 | -
Spermidine transport via ABC system | ATP [cytosol] + H2O [cytosol] + Spermidine [extracellular space] -> ADP [cytosol] + H+ [cytosol] + Phosphate [cytosol] + Spermidine [cytosol] | several | 3.6.3.31 | CTHE_RS03880 and CTHE_RS03885 and CTHE_RS03890 and potA | -
Sulfur diffusion | Sulfur [extracellular space] <-> Sulfur [cytosol] | several | - | none (spontaneous) | -
L threonine reversible transport via proton symport | H+ [extracellular space] + L-Threonine [extracellular space] <-> H+ [cytosol] + L-Threonine [cytosol] | several | - | CTHE_RS01560 | -
Xylotriose ABC transport | ATP [cytosol] + H2O [cytosol] + Xylotriose [extracellular space] -> ADP [cytosol] + H+ [cytosol] + Phosphate [cytosol] + Xylotriose [cytosol] | several | - | - | -
D-xylose transport via ABC system | ATP [cytosol] + H2O [cytosol] + D-Xylose [extracellular space] -> ADP [cytosol] + H+ [cytosol] + Phosphate [cytosol] + D-Xylose [cytosol] | several | - | CTHE_RS02040 and CTHE_RS02045 and CTHE_RS12745 | -
Oligo-xylan ABC transport | ATP [cytosol] + H2O [cytosol] + Xylan (4 backbone units, 1 glcur side chain) [extracellular space] -> ADP [cytosol] + H+ [cytosol] + Phosphate [cytosol] + Xylan (4 backbone units, 1 glcur side chain) [cytosol] | several | - | - | -
Xylobiose ABC transport | ATP [cytosol] + H2O [cytosol] + Xylobiose [extracellular space] -> ADP [cytosol] + H+ [cytosol] + Phosphate [cytosol] + Xylobiose [cytosol] | several | - | - | -
D-xylose transport in via proton symport | H+ [extracellular space] + D-Xylose [extracellular space] -> H+ [cytosol] + D-Xylose [cytosol] | several | - | CTHE_RS12420 | -
Zinc transport via ABC system | ATP [cytosol] + H2O [cytosol] + Zinc [extracellular space] -> ADP [cytosol] + H+ [cytosol] + Phosphate [cytosol] + Zinc [cytosol] | several | 3.6.3.5 | CTHE_RS02835 and CTHE_RS02845 and abc-f | -